Path2Models BMID000000140266: Valine, leucine and isoleucine biosynthesis
Organism: Caldicellulosiruptor saccharolyticus (strain ATCC 43494 / DSM 8903)
24 reactions and 18 genes.
The model assigns no subsystems; reactions are grouped by the KEGG pathway of their KEGG reaction, so a group may be only a fragment of its pathway. Arrows are two-way because the pipeline did not curate directions.

reaction | equation | compartment | EC | gene rule | PMID
R03898 | H2O + citraconate(2-) <=> D-erythro-3-methylmalate(2-) | intracellular | 4.2.1.35 | Csac_1331 or Csac_1332 | -
(2R,3S)-3-methylmalate:NAD+ oxidoreductase | NADH(2-) + CO(2) + 2-oxobutanoate <=> D-erythro-3-methylmalate(2-) + NAD(+) | intracellular | 1.1.1.85, 1.1.1.n5 | Csac_1333 | -
3-Isopropylmalate:NAD+ oxidoreductase | H(+) + NADH(2-) + (2S)-2-isopropyl-3-oxosuccinate(2-) <=> NAD(+) + (2R,3S)-3-isopropylmalate(2-) | intracellular | 1.1.1.85 | Csac_1333 or MetaCyc_GJ17_1366_MONOMER | -
3-Isopropylmalate hydro-lyase | (2R,3S)-3-isopropylmalate(2-) <=> 2-isopropylmaleate(2-) + H2O | intracellular | 4.2.1.33 | Csac_1331 or Csac_1332 or MetaCyc_GJ17_1365_MONOMER or MetaCyc_GJ17_1364_MONOMER | -
2-Isopropylmalate hydro-lyase | (2S)-2-isopropylmalate(2-) <=> 2-isopropylmaleate(2-) + H2O | intracellular | 4.2.1.33 | Csac_1331 or Csac_1332 or MetaCyc_GJ17_1365_MONOMER or MetaCyc_GJ17_1364_MONOMER | -
L-leucine:NAD+ oxidoreductase (deaminating) | H(+) + NADH(2-) + NH4(+) + 4-methyl-2-oxopentanoate <=> L-leucine zwitterion + H2O + NAD(+) | intracellular | 1.4.1.9 | Csac_0835 | -
L-Leucine:2-oxoglutarate aminotransferase | 4-methyl-2-oxopentanoate + L-glutamate <=> L-leucine zwitterion + 2-oxoglutarate | intracellular | 2.6.1.42, 2.6.1.6, 2.6.1.67 | Csac_0835 or MetaCyc_GJ17_856_MONOMER | -
L-Valine:2-oxoglutarate aminotransferase | 3-methyl-2-oxobutanoate + L-glutamate <=> L-valine zwitterion + 2-oxoglutarate | intracellular | 2.6.1.42, 2.6.1.6 | Csac_0835 or MetaCyc_GJ17_856_MONOMER | -
L-Isoleucine:2-oxoglutarate aminotransferase | 2-oxoglutarate + L-isoleucine zwitterion <=> (S)-3-methyl-2-oxovalerate + L-glutamate | intracellular | 2.6.1.42, 2.6.1.67 | Csac_0835 or MetaCyc_GJ17_856_MONOMER | -
(R)-2,3-Dihydroxy-3-methylpentanoate hydro-lyase | H2O + (S)-3-methyl-2-oxovalerate <=> (2R,3R)-2,3-dihydroxy-3-methylpentanoate | intracellular | 4.2.1.9 | Csac_0836 or MetaCyc_GJ17_857_MONOMER | -
(R)-2,3-Dihydroxy-3-methylpentanoate:NADP+ oxidoreductase (isomerizing) | H(+) + (R)-3-hydroxy-3-methyl-2-oxopentanoate + NADPH <=> (2R,3R)-2,3-dihydroxy-3-methylpentanoate + NADP(+) | intracellular | 1.1.1.86 | Csac_1144 | -
(R)-2,3-Dihydroxy-3-methylbutanoate:NADP+ oxidoreductase (isomerizing) | H(+) + 3-hydroxy-3-methyl-2-oxobutanoate + NADPH <=> NADP(+) + 2,3-dihydroxy-3-methylbutanoate | intracellular | 1.1.1.86 | Csac_1144 | -
2,3-Dihydroxy-3-methylbutanoate hydro-lyase | 2,3-dihydroxy-3-methylbutanoate <=> H2O + 3-methyl-2-oxobutanoate | intracellular | 4.2.1.9 | Csac_0836 or MetaCyc_GJ17_857_MONOMER | -
acetyl-CoA:3-methyl-2-oxobutanoate C-acetyltransferase (thioester-hydrolysing, carboxymethyl-forming) | H2O + acetyl-CoA(4-) + 3-methyl-2-oxobutanoate <=> H(+) + CoA + (2S)-2-isopropylmalate(2-) | intracellular | 2.3.3.13, 4.1.3.12 | Csac_1145 or Csac_1146 or MetaCyc_GJ17_1173_MONOMER | -
L-Valine:pyruvate aminotransferase | 3-methyl-2-oxobutanoate + L-alanine zwitterion <=> L-valine zwitterion + pyruvate | intracellular | 2.6.1.66 | Csac_0835 | -
pyruvate:2-oxobutanoate acetaldehydetransferase (decarboxylating) | H(+) + 2-oxobutanoate + pyruvate <=> (S)-2-hydroxy-2-ethyl-3-oxobutanoate + CO(2) | intracellular | 2.2.1.6, 4.1.3.18 | Csac_0837 or Csac_1142 or Csac_1143 or MetaCyc_GJ17_1171_MONOMER | -
(S)-2-Aceto-2-hydroxybutanoate:NADP+ oxidoreductase (isomerizing) | (S)-2-hydroxy-2-ethyl-3-oxobutanoate <=> (R)-3-hydroxy-3-methyl-2-oxopentanoate | intracellular | 1.1.1.86, 5.4.99.3 | Csac_1144 | -
pyruvate:pyruvate acetaldehydetransferase (decarboxylating) | H(+) + 2 pyruvate <=> CO(2) + 2-acetyllactate | intracellular | 2.2.1.6, 4.1.3.18 | Csac_0837 or Csac_1142 or Csac_1143 or MetaCyc_GJ17_1171_MONOMER | -
2-Acetolactate methylmutase | 3-hydroxy-3-methyl-2-oxobutanoate <=> 2-acetyllactate | intracellular | 1.1.1.86, 5.4.99.3 | Csac_1144 | -
R01652 | H(+) + (2S)-2-isopropyl-3-oxosuccinate(2-) <=> CO(2) + 4-methyl-2-oxopentanoate | intracellular | 1.1.1.85 | Csac_1333 | -
L-Valine:NAD+ oxidoreductase(deaminating) | H(+) + NADH(2-) + NH4(+) + 3-methyl-2-oxobutanoate <=> L-valine zwitterion + H2O + NAD(+) | intracellular | 1.4.1.23, 1.4.1.9 | Csac_0835 | -
L-Isoleucine:NAD+ oxidoreductase(deaminating) | H2O + L-isoleucine zwitterion + NAD(+) <=> H(+) + NADH(2-) + NH4(+) + (S)-3-methyl-2-oxovalerate | intracellular | 1.4.1.9 | Csac_0835 | -
L-threonine ammonia-lyase (2-oxobutanoate-forming) | NH4(+) + 2-oxobutanoate <=> L-threonine zwitterion | intracellular | 4.3.1.19 | - | -
(R)-2-Methylmalate hydro-lyase | H2O + citraconate(2-) <=> D-citramalate(2-) | intracellular | 4.2.1.35 | Csac_1331 or Csac_1332 | -

Genes: Csac_0835, MetaCyc_GJ17_856_MONOMER, Csac_1331, Csac_1332, Csac_1333, Csac_1144, MetaCyc_GJ17_1365_MONOMER, MetaCyc_GJ17_1364_MONOMER, MetaCyc_GJ17_1366_MONOMER, Csac_1145, Csac_1146, MetaCyc_GJ17_1173_MONOMER, Csac_0836, MetaCyc_GJ17_857_MONOMER, Csac_0837, Csac_1142, Csac_1143, MetaCyc_GJ17_1171_MONOMER